Fatty acid oxidation in Homo sapiens (part 2 of 8)
Subsystem of Recon3D (esig626/Metabolic_Networks), a genome-scale metabolic model of Homo sapiens. It holds 1146 reactions and 94 genes.

156. Transport into the Mitochondria (Carnitine)
   4Z,7Z,10Z,13Z,16Z-Docosapentaenoylcarnitine [cytosol] <=> 4Z,7Z,10Z,13Z,16Z-Docosapentaenoylcarnitine [mitochondrion]
   Genes: SLC25A20

157. Carnitine O-Palmitoyltransferase, EC 2.3.1.21
   L-Carnitine + Dihomo-Gamma-Linolenyl Coenzyme A <=> CoA + 8Z,11Z,14Z-Eicosatrienoylcarnitine  (cytosol)
   Genes: CPT1B or CPT1B or CPT1B or CPT1C or CPT1A or CPT1B

158. Transport into the Mitochondria (Carnitine)
   8Z,11Z,14Z-Eicosatrienoylcarnitine [cytosol] <=> 8Z,11Z,14Z-Eicosatrienoylcarnitine [mitochondrion]
   Genes: SLC25A20

159. Carnitine Fatty-Acyl Transferase, EC 2.3.1.21
   L-Carnitine + 2,6 Dimethylheptanoyl Coenzyme A <=> CoA + 2,6 Dimethylheptanoyl Carnitine  (cytosol)
   Evidence: PMID 9819701
   Note: made reversible since Keq ~ 0.6. dmhptcoa is  a special case because its biochemical fate has not be elucidated. NJ

160. Transport of 2, 6 Dimethylheptanoyl Carnitine, Mitochondrial
   2,6 Dimethylheptanoyl Carnitine [cytosol] <=> 2,6 Dimethylheptanoyl Carnitine [mitochondrion]
   Note: dmhptcoa is 'special' because its biochemical fat isn't known NJ

161. Dmnoncoacrncpt1, EC 1.5.99.2
   L-Carnitine + 4,8 Dimethylnonanoyl Coenzyme A <=> CoA + 4,8-Dimethylnonanoyl Carnitine  (cytosol)
   Evidence: PMID 9299016, 9819701

162. 4, 8 Dimethylnonanoyl Carnitine Transport, Mitochondrial
   4,8-Dimethylnonanoyl Carnitine [cytosol] <=> 4,8-Dimethylnonanoyl Carnitine [mitochondrion]
   Evidence: PMID 9299016, 9819701

163. Carnitine O-Palmitoyltransferase, EC 2.3.1.21
   L-Carnitine + (8Z,11Z,14Z,17Z)-Eicosatetraenoyl Coenzyme A <=> CoA + 8Z,11Z,14Z,17Z-Eicosatetraenoylcarnitine  (cytosol)
   Genes: CPT1B or CPT1B or CPT1B or CPT1C or CPT1A or CPT1B

164. Transport of 8Z,11Z,14Z,17Z-Eicosatetraenoylcarnitine, Mitochondrial
   8Z,11Z,14Z,17Z-Eicosatetraenoylcarnitine [cytosol] <=> 8Z,11Z,14Z,17Z-Eicosatetraenoylcarnitine [mitochondrion]
   Genes: SLC25A20

165. Carnitine O-Palmitoyltransferase, EC 2.3.1.21
   L-Carnitine + (2E)-Octadecenoyl Coenzyme A <=> CoA + Elaidic carnitine  (cytosol)
   Genes: CPT1B or CPT1B or CPT1B or CPT1C or CPT1A or CPT1B

166. Transport of (9E)-Octadecenoylcarnitine, Mitochondrial
   Elaidic carnitine [cytosol] <=> Elaidic carnitine [mitochondrion]
   Genes: SLC25A20

167. Carnitine O-Palmitoyltransferase, EC 2.3.1.21
   L-Carnitine + 9E-Octadecenoic Acid <=> CoA + Elaidic carnitine  (cytosol)
   Genes: CPT1A or CPT1C or CPT1B

168. Carnitine O-Palmitoyltransferase, EC 2.3.1.21
   L-Carnitine + Hexacosanoyl Coenzyme A <=> CoA + Hexacosanoylcarnitine  (cytosol)
   Genes: CPT1B or CPT1B or CPT1B or CPT1C or CPT1A or CPT1B

169. Transport into the Mitochondria (Carnitine)
   Hexacosanoylcarnitine [cytosol] <=> Hexacosanoylcarnitine [mitochondrion]
   Genes: SLC25A20

170. Carnitine Fatty-Acyl Transferase, EC 2.3.1.21
   L-Carnitine + Heptadecanoyl Coenzyme A <=> CoA + Heptadecanoylcarnitine  (cytosol)
   Genes: CPT1B or CPT1B or CPT1A or CPT1C or CPT1B
   Evidence: PMID 1988962

171. Heptadecanoate Transport into the Mitochondria
   Heptadecanoylcarnitine [cytosol] <=> Heptadecanoylcarnitine [mitochondrion]
   Genes: SLC25A20
   Evidence: PMID 14598172

172. Carnitine O-Palmitoyltransferase, EC 2.3.1.21
   L-Carnitine + Tetracosanoyl Coenzyme A <=> CoA + Tetracosanoylcarnitine  (cytosol)
   Genes: CPT1B or CPT1B or CPT1B or CPT1C or CPT1A or CPT1B

173. Transport into the Mitochondria (Carnitine)
   Tetracosanoylcarnitine [cytosol] <=> Tetracosanoylcarnitine [mitochondrion]
   Genes: SLC25A20

174. Carnitine O-Palmitoyltransferase, EC 2.3.1.21
   L-Carnitine + (6Z,9Z)-Octadecadienoyl Coenzyme A <=> CoA + 6Z,9Z-Octadecadienoylcarnitine  (cytosol)
   Genes: CPT1B or CPT1B or CPT1B or CPT1C or CPT1A or CPT1B

175. Transport into the Mitochondria (Carnitine)
   6Z,9Z-Octadecadienoylcarnitine [cytosol] <=> 6Z,9Z-Octadecadienoylcarnitine [mitochondrion]
   Genes: SLC25A20

176. Carnitine O-Palmitoyltransferase, EC 2.3.1.21
   L-Carnitine + Linoleic Coenzyme A <=> CoA + Linoleyl Carnitine  (cytosol)
   Genes: CPT1B or CPT1B or CPT1B or CPT1C or CPT1A or CPT1B

177. Transport into the Mitochondria (Carnitine)
   Linoleyl Carnitine [cytosol] <=> Linoleyl Carnitine [mitochondrion]
   Genes: SLC25A20

178. Carnitine Transferase
   CoA + Linoleyl Carnitine <=> L-Carnitine + Linoleic Coenzyme A  (cytosol)
   Evidence: PMID 21749716
   Note: taken from RBC model

179. Carnitine O-Palmitoyltransferase, EC 2.3.1.21
   L-Carnitine + Alpha-Linolenoyl Coenzyme A <=> CoA + Alpha-Linolenyl Carnitine  (cytosol)
   Genes: CPT1B or CPT1B or CPT1B or CPT1C or CPT1A or CPT1B

180. Transport into the Mitochondria (Carnitine)
   Alpha-Linolenyl Carnitine [cytosol] <=> Alpha-Linolenyl Carnitine [mitochondrion]
   Genes: SLC25A20

181. Carnitine O-Palmitoyltransferase, EC 2.3.1.21
   L-Carnitine + Gamma-Linolenoyl Coenzyme A <=> CoA + Gamma-Linolenoylcarnitine  (cytosol)
   Genes: CPT1B or CPT1B or CPT1B or CPT1C or CPT1A or CPT1B

182. Transport into the Mitochondria (Carnitine)
   Gamma-Linolenoylcarnitine [cytosol] <=> Gamma-Linolenoylcarnitine [mitochondrion]
   Genes: SLC25A20

183. Carnitine O-Palmitoyltransferase, EC 2.3.1.21
   L-Carnitine + Cis-15-Tetracosenoyl Coenzyme A <=> CoA + 15Z-Tetracosenoylcarnitine  (cytosol)
   Genes: CPT1B or CPT1B or CPT1B or CPT1C or CPT1A or CPT1B

184. Transport into the Mitochondria (Carnitine)
   15Z-Tetracosenoylcarnitine [cytosol] <=> 15Z-Tetracosenoylcarnitine [mitochondrion]
   Genes: SLC25A20

185. Carnitine Fatty-Acyl Transferase, EC 2.3.1.21
   L-Carnitine + Pentadecanoyl Coenzyme A <=> CoA + Pentadecanoylcarnitine  (cytosol)
   Genes: CPT1B or CPT1B or CPT1B or CPT1A or CPT1C or CPT1B
   Evidence: PMID 1988962

186. Pentadecanoate Transport into the Mitochondria
   Pentadecanoylcarnitine [cytosol] <=> Pentadecanoylcarnitine [mitochondrion]
   Genes: SLC25A20
   Evidence: PMID 14598172

187. Carnitine Fatty-Acyl Transferase, EC 2.3.1.21
   L-Carnitine + R Total 2 Coenzyme A <=> CoA + R Total 2 Carnitine  (cytosol)
   Genes: CPT1B or CPT1B or CPT1B or CPT1A or CPT1C or CPT1B
   Evidence: PMID 1988962

188. R Group Transport into the Mitochondria
   R Total 2 Carnitine [cytosol] <=> R Total 2 Carnitine [mitochondrion]
   Genes: SLC25A20
   Evidence: PMID 14598172

189. Carnitine Fatty-Acyl Transferase, EC 2.3.1.21
   L-Carnitine + R Total 3 Coenzyme A <=> CoA + R Total 3 Carnitine  (cytosol)
   Genes: CPT1B or CPT1B or CPT1B or CPT1A or CPT1C or CPT1B
   Evidence: PMID 1988962

190. R Group Transport into the Mitochondria
   R Total 3 Carnitine [cytosol] <=> R Total 3 Carnitine [mitochondrion]
   Genes: SLC25A20
   Evidence: PMID 14598172

191. Carnitine Fatty-Acyl Transferase, EC 2.3.1.21
   L-Carnitine + R Total Coenzyme A <=> CoA + R Total Carnitine  (cytosol)
   Genes: CPT1B or CPT1B or CPT1B or CPT1A or CPT1C or CPT1B
   Evidence: PMID 1988962

192. R Group Transport into the Mitochondria
   R Total Carnitine [cytosol] <=> R Total Carnitine [mitochondrion]
   Genes: SLC25A20
   Evidence: PMID 14598172

193. Carnitine O-Palmitoyltransferase, EC 2.3.1.21
   L-Carnitine + Stearidonoyl Coenzyme A <=> CoA + 6Z,9Z,12Z,15Z-Octadecatetraenoylcarnitine  (cytosol)
   Genes: CPT1B or CPT1B or CPT1B or CPT1C or CPT1A or CPT1B

194. Transport into the Mitochondria (Carnitine)
   6Z,9Z,12Z,15Z-Octadecatetraenoylcarnitine [cytosol] <=> 6Z,9Z,12Z,15Z-Octadecatetraenoylcarnitine [mitochondrion]
   Genes: SLC25A20

195. Carnitine O-Palmitoyltransferase, EC 2.3.1.21
   L-Carnitine + (9Z,12Z,15Z,18Z,21Z)-Tetracosapentaenoyl Coenzyme A <=> CoA + 9Z,12Z,15Z,18Z,21Z-Tetracosapentaenoylcarnitine  (cytosol)
   Genes: CPT1B or CPT1B or CPT1B or CPT1C or CPT1A or CPT1B

196. Transport into the Mitochondria (Carnitine)
   9Z,12Z,15Z,18Z,21Z-Tetracosapentaenoylcarnitine [cytosol] <=> 9Z,12Z,15Z,18Z,21Z-Tetracosapentaenoylcarnitine [mitochondrion]
   Genes: SLC25A20

197. Carnitine O-Palmitoyltransferase, EC 2.3.1.21
   L-Carnitine + Tetracosa-6,9,12,15,18-All-Cis-Pentaenoyl Coenzyme A <=> CoA + 6Z,9Z,12Z,15Z,18Z-Tetracosapentaenoylcarnitine  (cytosol)
   Genes: CPT1B or CPT1B or CPT1B or CPT1C or CPT1A or CPT1B

198. Transport into the Mitochondria (Carnitine)
   6Z,9Z,12Z,15Z,18Z-Tetracosapentaenoylcarnitine [cytosol] <=> 6Z,9Z,12Z,15Z,18Z-Tetracosapentaenoylcarnitine [mitochondrion]
   Genes: SLC25A20

199. Carnitine O-Palmitoyltransferase, EC 2.3.1.21
   L-Carnitine + (9Z,12Z,15Z,18Z)-Tetracosatetraenoyl Coenzyme A <=> CoA + 9Z,12Z,15Z,18Z-Tetracosatetraenoylcarnitine  (cytosol)
   Genes: CPT1B or CPT1B or CPT1B or CPT1C or CPT1A or CPT1B

200. Transport into the Mitochondria (Carnitine)
   9Z,12Z,15Z,18Z-Tetracosatetraenoylcarnitine [cytosol] <=> 9Z,12Z,15Z,18Z-Tetracosatetraenoylcarnitine [mitochondrion]
   Genes: SLC25A20

201. Carnitine O-Palmitoyltransferase, EC 2.3.1.21
   L-Carnitine + Eicosa-5,8,11,14,17-All-Cis-Pentaenoyl Coenzyme A <=> CoA + 5Z,8Z,11Z,14Z,17Z-Eicosapentaenoylcarnitine  (cytosol)
   Genes: CPT1B or CPT1B or CPT1B or CPT1C or CPT1A or CPT1B

202. Transport into the Mitochondria (Carnitine)
   5Z,8Z,11Z,14Z,17Z-Eicosapentaenoylcarnitine [cytosol] <=> 5Z,8Z,11Z,14Z,17Z-Eicosapentaenoylcarnitine [mitochondrion]
   Genes: SLC25A20

203. Palmitoyl Coenzyme A:L-Carnitine O-Palmitoyltransferase, EC 2.3.1.21
   H+ + L-Carnitine + Malonyl Coenzyme A <=> CoA + Malonyl-Carnitin  (cytosol)
   Genes: CPT1A and CPT2
   Evidence: PMID 1735445, 1988962, 2355017, 6361812, 7892212

204. Production of Decanoylcarnitine
   L-Carnitine + Decanoyl Coenzyme A (N-C10:0 Coenzyme A) <=> CoA + Decanoyl Carnitine  (cytosol)
   Genes: CPT1A or CPT1B or CPT1C
   Evidence: PMID 18767270, 18075239

205. Transport of Decanoyl Carnitine into Extra Cellular Space
   Decanoyl Carnitine [cytosol] => Decanoyl Carnitine [extracellular space]
   Note: elevated in MCAD

206. Production of Decenoylcarnitine
   L-Carnitine + Decenoyl Coenzyme A <=> CoA + Decenoyl Carnitine  (cytosol)
   Genes: CPT1A or CPT1B or CPT1C
   Evidence: PMID 7551818

207. Transport of Decenoyl Carnitine into Extra Cellular Space
   Decenoyl Carnitine [cytosol] => Decenoyl Carnitine [extracellular space]
   Note: elevated in MCAD

208. Production of Decadienoylcarnitine
   L-Carnitine + Decadienoyl Coenzyme A <=> CoA + Decadienoyl Carnitine  (cytosol)
   Genes: CPT1A or CPT1B or CPT1C
   Evidence: PMID 19578400

209. Transport of Decadienoyl Carnitine into the Extra Cellular Space
   Decadienoyl Carnitine [cytosol] => Decadienoyl Carnitine [extracellular space]
   Evidence: PMID 21215187
   Note: blood levels measured for evaluating carnitine nutritional status and  fatty acid and organic acid disorders

210. Production of Sebacoylcarnitine
   L-Carnitine + Sebacoyl Coenzyme A <=> CoA + Sebacoyl Carnitine  (cytosol)
   Genes: CPT1A or CPT1B or CPT1C
   Evidence: PMID 20173117

211. Transport of Sebacoyl Carnitine into Cytosol
   Sebacoyl Carnitine [peroxisome] <=> Sebacoyl Carnitine [cytosol]
   Genes: SLC25A20
   Note: acyl carnitines transported by CACT.

212. Transport of Sebacoyl Carnitine into Extra Cellular Space
   Sebacoyl Carnitine [cytosol] => Sebacoyl Carnitine [extracellular space]
   Evidence: PMID 6959231, 3119938
   Note: elevated levels in urine in case of dicarboxylic aciduria

213. Production of 3-Ohdecanoylcarnitinec
   L-Carnitine + (S)-3-Hydroxydecanoyl Coenzyme A <=> CoA + 3-Hydroxydecanoylcarnitine  (cytosol)
   Genes: CPT1A or CPT1B or CPT1C

214. Transport of 3-Hydroxydecanoyl Carnitine into Extra Cellular Space
   3-Hydroxydecanoylcarnitine [cytosol] => 3-Hydroxydecanoylcarnitine [extracellular space]
   Note: increased amounts in MCKAT and SCAD.

215. Production of Dodecanoylcarnitine
   L-Carnitine + Lauroyl Coenzyme A <=> CoA + Lauroyl Carnitine  (cytosol)
   Genes: CPT1A or CPT1B or CPT1C
   Evidence: PMID 12828998, 9498103, 3955080

216. Transport of Lauroyl Carnitine into Extra Cellular Space
   Lauroyl Carnitine [cytosol] => Lauroyl Carnitine [extracellular space]
   Evidence: PMID 12828998, 9498103
   Note: biomarker for VLCAD is C14:1/C12 ratio in blood. Mitochondrial origin has been assumed. Abnormal concentration in multiple acyl coa dehydrogenase deficiency, carnitine uptake defect and glutaric aciduria-2.

217. Production of Dodecenoylcarnitine
   L-Carnitine + Trans-Dodec-2-Enoyl Coenzyme A <=> CoA + Dodecenoyl Carnitine  (cytosol)
   Genes: CPT1A or CPT1B or CPT1C
   Evidence: PMID 18678604

218. Transport of Dodecenoyl Carnitine into Extra Cellular Space
   Dodecenoyl Carnitine [cytosol] => Dodecenoyl Carnitine [extracellular space]
   Note: abnormal in carnitine uptake defect.

219. Production of 3-Ohdodecanoylcarnitinec
   L-Carnitine + (S)-3-Hydroxydodecanoyl Coenzyme A <=> CoA + 3-Hydroxydodecanoylcarnitine  (cytosol)
   Genes: CPT1A or CPT1B or CPT1C

220. Transport of 3-Hydroxydodecanoyl Carnitine into Extra Cellular Space
   3-Hydroxydodecanoylcarnitine [cytosol] => 3-Hydroxydodecanoylcarnitine [extracellular space]
   Note: increased amounts of C12OH in mouse brain in LCHAD.

221. Production of Myristoylcarnitine
   L-Carnitine + Myristoyl Coenzyme A <=> CoA + Tetradecenoylcarnitine(5)  (cytosol)
   Genes: CPT1A or CPT1B or CPT1C
   Evidence: PMID 19137688, 15653102, 12403251

222. Transport into the Mitochondria (Carnitine)
   Tetradecenoylcarnitine(5) [cytosol] <=> Tetradecenoylcarnitine(5) [mitochondrion]
   Genes: SLC25A20

223. Transport of Myristoyl Carnitine into Extra Cellular Space
   Tetradecenoylcarnitine(5) [cytosol] => Tetradecenoylcarnitine(5) [extracellular space]
   Note: elevated in VLCAD

224. Carnitine O-Palmitoyltransferase, EC 2.3.1.21
   2 H+ + L-Carnitine + 9E-Tetradecenoyl Coenzyme A <=> CoA + Tetradecenoylcarnitine(5)  (cytosol)
   Genes: CPT1A or CPT1C or CPT1B

225. Production of Tetradecenoylcarnitine
   L-Carnitine + Tetradecenoyl Coenzyme A <=> CoA + Tetradecenoyl Carnitine  (cytosol)
   Genes: CPT1A or CPT1B or CPT1C
   Evidence: PMID 19327992, 18670371, 15466478, 11433098

226. Transport of Tetradecenoyl Carnitine into Extra Cellular Space
   Tetradecenoyl Carnitine [cytosol] => Tetradecenoyl Carnitine [extracellular space]
   Note: elevated in VLCAD

227. Production of 3-Hydroxytetradecenoyl Carnitine
   L-Carnitine + 3-Hydroxy Tetradecenoyl-7 Coenzyme A <=> CoA + 3-Hydroxy Tetradecenoyl-7-Carnitine  (cytosol)
   Genes: CPT1A or CPT1B or CPT1C
   Evidence: PMID 21281499

228. Excretion of 3-Hydroxy Tetradecenoyl-7-Carnitine
   3-Hydroxy Tetradecenoyl-7-Carnitine [cytosol] => 3-Hydroxy Tetradecenoyl-7-Carnitine [extracellular space]
   Evidence: PMID 21281499

229. Production of Tetradecadienoylcarnitine
   L-Carnitine + Tetradecadienoyl Coenzyme A <=> CoA + Tetradecadienoyl Carnitine  (cytosol)
   Genes: CPT1A or CPT1B or CPT1C
   Evidence: PMID 11433098

230. Transport of Tetradecadienoyl Carnitine into Extra Cellular Space
   Tetradecadienoyl Carnitine [cytosol] => Tetradecadienoyl Carnitine [extracellular space]
   Note: elevated in VLCAD

231. Production of 3-Hydroxytetradeca Dienoyl Carnitine
   L-Carnitine + 3-Hydroxy Trans5,8Tetradecadienoyl Coenzyme A <=> CoA + 3-Hydroxy Trans5,8Tetradecadienoyl Carnitine  (cytosol)
   Genes: CPT1A or CPT1B or CPT1C
   Evidence: PMID 21281499

232. Excretion of 3-Hydroxy Trans5,8Tetradecadienoyl Carnitine
   3-Hydroxy Trans5,8Tetradecadienoyl Carnitine [cytosol] => 3-Hydroxy Trans5,8Tetradecadienoyl Carnitine [extracellular space]
   Evidence: PMID 21281499

233. Production of 3-Hydroxytetradecanoylcarnitine
   L-Carnitine + (S)-3-Hydroxytetradecanoyl Coenzyme A <=> CoA + 3-Hydroxy-Tetradecanoyl Carnitine  (cytosol)
   Genes: CPT1A or CPT1B or CPT1C
   Note: molecular genetics and metabolism,Volume 85, Issue 2, June 2005, Pages 108-114

234. Transport of 3-Hydroxy-Tetradecanoyl Carnitine into Extra Cellular Space
   3-Hydroxy-Tetradecanoyl Carnitine [cytosol] => 3-Hydroxy-Tetradecanoyl Carnitine [extracellular space]
   Evidence: PMID 20583174
   Note: abnormal increased pattern in LCHAD.

235. Production of 3-Hydroxyhexadecenoylcarnitine
   L-Carnitine + 3-Hydroxyhexadecenoyl Coenzyme A <=> CoA + 3-Hydroxyhexadecenoylcarnitine  (cytosol)
   Genes: CPT1A or CPT1B or CPT1C

236. Transport of 3-Hydroxyhexadecenoyl Carnitine into Extra Cellular Space
   3-Hydroxyhexadecenoylcarnitine [cytosol] => 3-Hydroxyhexadecenoylcarnitine [extracellular space]
   Note: elevated C16:1OH in LCHAD and TFP deficiency

237. Production of 3-Hydroxy Hexadecadienoyl Carnitine
   L-Carnitine + 3-Hydroxy Trans7,10-Hexadecadienoyl Coenzyme A <=> CoA + 3-Hydroxy Trans7,10-Hexadecadienoyl Carnitine  (cytosol)
   Genes: CPT1A or CPT1B or CPT1C
   Evidence: PMID 21281499

238. Excretion of 3-Hydroxy Trans7,10-Hexadecadienoyl Carnitine
   3-Hydroxy Trans7,10-Hexadecadienoyl Carnitine [cytosol] => 3-Hydroxy Trans7,10-Hexadecadienoyl Carnitine [extracellular space]
   Evidence: PMID 21281499

239. Production of Hexadecanedioylcarnitine
   L-Carnitine + Hexadecanedioyl Coenzyme A <=> CoA + Hexadecanedioic Acid Mono-L-Carnitine Ester  (cytosol)
   Genes: CPT1A or CPT1B or CPT1C
   Evidence: PMID 20173117

240. Transport of Hexadecanedioic Acid Mono-L-Carnitine Ester into Extra Cellular Space
   Hexadecanedioic Acid Mono-L-Carnitine Ester [cytosol] => Hexadecanedioic Acid Mono-L-Carnitine Ester [extracellular space]
   Note: elevated in reyes syndrome

241. Production of 3-Hydroxyhexadecanoylcarnitinec
   L-Carnitine + 3-Hydroxyhexadecanoyl Coenzyme A <=> CoA + 3-Hydroxyhexadecanoylcarnitine  (cytosol)
   Genes: CPT1A or CPT1B or CPT1C

242. Transport of 3-Hydroxyhexadecanoyl Carnitine into Extra Cellular Space
   3-Hydroxyhexadecanoylcarnitine [cytosol] => 3-Hydroxyhexadecanoylcarnitine [extracellular space]
   Note: elevated C16OH in LCHAD and TFP deficiency

243. Production of 3-Hydroxyoctadecenoylcarnitinec
   L-Carnitine + 3-Hydroxyoctadecenoyl Coenzyme A <=> CoA + 3-Hydroxy-Octadecenoyl Carnitine  (cytosol)
   Genes: CPT1A or CPT1B or CPT1C

244. Transport of 3-Hydroxy-Octadecenoyl Carnitine into Extra Cellular Space
   3-Hydroxy-Octadecenoyl Carnitine [cytosol] => 3-Hydroxy-Octadecenoyl Carnitine [extracellular space]
   Note: elevated in LCHAD and TFP deficiency.

245. Production of 3-Hydroxyoctadecadienoylcarnitine
   L-Carnitine + 3-Hydroxyoctadecadienoyl Coenzyme A <=> CoA + 3-Hydroxyoctadecadienoylcarnitine  (cytosol)
   Genes: CPT1A or CPT1B or CPT1C

246. Transport of 3-Hydroxyoctadecadienoyl Carnitine into Extra Cellular Space
   3-Hydroxyoctadecadienoylcarnitine [cytosol] => 3-Hydroxyoctadecadienoylcarnitine [extracellular space]
   Note: detected in FAO disorders

247. Production of 3-Hydroxyoctadecanoylcarnitine
   L-Carnitine + (S)-3-Hydroxyoctadecanoyl Coenzyme A <=> CoA + 3-Hydroxyoctadecanoyl Carnitine  (cytosol)
   Genes: CPT1A or CPT1B or CPT1C
   Evidence: PMID 7977144

248. Transport of 3-Hydroxyoctadecanoyl Carnitine into Extra Cellular Space
   3-Hydroxyoctadecanoyl Carnitine [cytosol] => 3-Hydroxyoctadecanoyl Carnitine [extracellular space]
   Note: elevated in LCHAD and TFP deficiency.

249. Production of Propionylcarnitine
   Propanoyl Coenzyme A + L-Carnitine <=> CoA + O-Propanoylcarnitine  (cytosol)
   Genes: CPT1A or CPT1B or CPT1C
   Evidence: PMID 20056909

250. Transport into the Mitochondria from Cytosol (Carnitine)
   O-Propanoylcarnitine [cytosol] <=> O-Propanoylcarnitine [mitochondrion]
   Genes: SLC25A20
   Evidence: PMID 7654220

251. Production of 3-Hydroxybytyryl Carnitinec
   L-Carnitine + (R)-3-Hydroxybutanoyl Coenzyme A <=> CoA + 3-Hydroxy Butyryl Carnitine  (cytosol)
   Genes: CPT1A or CPT1B or CPT1C
   Evidence: PMID 17442642

252. Transport of 3-Hydroxy Butyryl Carnitine into Extra Cellular Space
   3-Hydroxy Butyryl Carnitine [cytosol] => 3-Hydroxy Butyryl Carnitine [extracellular space]
   Evidence: PMID 20157782, 11489939
   Note: mitochondrial aceto acetyl coA thiolase deficiency, high levels of 3-hydroxy butyryl carnitine in urine. In SCHAD high blood levels of 3-hydroxy butyryl carnitine.

253. Production of Isovalerylcarnitine
   L-Carnitine + Isovaleryl Coenzyme A <=> CoA + Isovaleryl Carnitine  (cytosol)
   Genes: CPT1A or CPT1B or CPT1C
   Evidence: PMID 20807522, 20591710

254. Transport of Isovaleryl Carnitine into the Extra Cellular Space
   Isovaleryl Carnitine [cytosol] => Isovaleryl Carnitine [extracellular space]
   Note: elevated in beta kto thiolase deficiency, SCAD

255. Production of Tiglylcarnitine
   L-Carnitine + 2-Methylcrotonoyl Coenzyme A <=> CoA + Tiglyl Carnitine  (cytosol)
   Genes: CPT1A or CPT1B or CPT1C
   Evidence: PMID 8930414, 14518824

256. Transport of Tiglyl Carnitine into the Extra Cellular Fluid
   Tiglyl Carnitine [cytosol] => Tiglyl Carnitine [extracellular space]
   Evidence: PMID 20157782
   Note: beta keto thiolase deficiency, urine analysis shows high levels of tiglyl carnitine. Flushed out of the body and excreted in the urine.

257. Production of Hexanoylcarnitine
   L-Carnitine + Hexanoyl Coenzyme A (N-C6:0Coenzyme A) <=> CoA + Hexanoyl Carnitine  (cytosol)
   Genes: CPT1A or CPT1B or CPT1C
   Evidence: PMID 8214594, 8496747, 8491807

258. Transport of Hexanoyl Carnitine into the Extra Cellular Fluid
   Hexanoyl Carnitine [cytosol] => Hexanoyl Carnitine [extracellular space]
   Note: elevated in MCAD

259. Production of Adipoylcarnitine
   L-Carnitine + Adipoyl Coenzyme A <=> CoA + Adipoyl Carnitine  (cytosol)
   Genes: CPT1A or CPT1B or CPT1C

260. Transport of Adipoyl Carnitine into Cytosol
   Adipoyl Carnitine [peroxisome] <=> Adipoyl Carnitine [cytosol]
   Genes: SLC25A20
   Note: acyl carnitines transported by CACT.

261. Transport of Adipoyl Carnitine into the Extra Cellular Fluid
   Adipoyl Carnitine [cytosol] => Adipoyl Carnitine [extracellular space]
   Note: elevated in HMG coA lyase deficiency

262. Production of Octanoylcarnitine
   L-Carnitine + Octanoyl Coenzyme A (N-C8:0 Coenzyme A) <=> CoA + Octanoyl Carnitine  (cytosol)
   Genes: CPT1A or CPT1B or CPT1C
   Evidence: PMID 21083904, 20413428

263. Transport of Octanoyl Carnitine into the Extra Cellular Space
   Octanoyl Carnitine [cytosol] => Octanoyl Carnitine [extracellular space]
   Note: elevated in MCAD

264. Production of Ocetenoylcarnitine
   L-Carnitine + Octenoyl Coenzyme A <=> CoA + Octenoyl Carnitine  (cytosol)
   Genes: CPT1A or CPT1B or CPT1C

265. Transport of Octenoyl Carnitine into the Extra Cellular Space
   Octenoyl Carnitine [cytosol] => Octenoyl Carnitine [extracellular space]
   Note: VLCAD biomarker C14:1/C8:1 in serum

266. Production of Suberylcarnitine
   L-Carnitine + Suberyl Coenzyme A <=> CoA + Suberyl Carnitine  (cytosol)
   Genes: CPT1A or CPT1B or CPT1C

267. Transport of Suberyl Carnitine into the Extra Cellular Space
   Suberyl Carnitine [cytosol] => Suberyl Carnitine [extracellular space]
   Evidence: PMID 6959231
   Note: elevated urinary levels in dicarboxylic aciduria

268. Transport of Suberyl Carnitine into Cytosol
   Suberyl Carnitine [peroxisome] <=> Suberyl Carnitine [cytosol]
   Genes: SLC25A20
   Note: acyl carnitines transported by CACT.

269. Formation of Dodecanedioyl Carnitine
   L-Carnitine + Dodecanedioyl Coenzyme A <=> CoA + Dodecanedioyl Carnitine  (cytosol)
   Genes: CPT1A or CPT1B or CPT1C
   Note: elevated in urine in C-12 dicarboxylic aciduria

270. Excretion of Dodecanedioyl Carnitine
   Dodecanedioyl Carnitine [cytosol] => Dodecanedioyl Carnitine [extracellular space]
   Note: elevated in urine in C-12 dicarboxylic aciduria

271. Transport of Dodecanedioyl Carnitine into Cytosol
   Dodecanedioyl Carnitine [peroxisome] <=> Dodecanedioyl Carnitine [cytosol]
   Genes: SLC25A20
   Note: acyl carnitines transported by CACT.

272. Malonylcoa->Malonylcarnitine
   L-Carnitine + Malonyl Coenzyme A <=> CoA + Malonyl Carnitine  (cytosol)
   Genes: CPT1A or CPT1B or CPT1C
   Evidence: PMID 12651823, 18192268
   Note: due to deficiency of malonyl coA decarboxylase enzyme,malonyl coA cannot be converted back

273. Transport of Malonyl Carnitine into Extra Cellular Space
   Malonyl Carnitine [cytosol] => Malonyl Carnitine [extracellular space]
   Note: elevated in malonyl coa carboxylase deficiency

274. Succ->C4Dcc
   L-Carnitine + Succinyl Coenzyme A <=> CoA + Succinyl Carnitine  (cytosol)
   Genes: CPT1A or CPT1B or CPT1C
   Evidence: PMID 15060085

275. Transport of Succinyl Carnitine into Cytosol
   Succinyl Carnitine [peroxisome] <=> Succinyl Carnitine [cytosol]
   Genes: SLC25A20
   Note: acyl carnitines transported by CACT.

276. Transport of Succinyl Carnitine into the Extra Cellular Space
   Succinyl Carnitine [cytosol] => Succinyl Carnitine [extracellular space]
   Note: biomarker in methyl malonyl coA mutase deficiency

277. Production of Glutaryl Carnitine
   H+ + L-Carnitine + Glutaryl Coenzyme A <=> CoA + Glutaryl Carnitine  (cytosol)
   Genes: CPT1A or CPT1B or CPT1C
   Evidence: PMID 16602100
   Note: 1.2.4.2 is the E.C no.due to the absence of glutaryl coA dehydrogenase, glutaryl coA accumulates and combines with free carnitine forming glutaryl carnitine.C5DC then excreated in urine.

278. Transport of Glutaryl Carnitine into the Extra Cellular Fluid
   Glutaryl Carnitine [cytosol] => Glutaryl Carnitine [extracellular space]
   Note: elevated in GA-1

279. (3-Hydroxyisovalerylcoa->3-Hydroxyisovalerylcarnitine)
   L-Carnitine + 3-Hydroxyisovaleryl Coenzyme A <=> CoA + 3-Hydroxy-Isovaleryl Carnitine  (cytosol)
   Genes: CPT1A or CPT1B or CPT1C
   Note: deficiency of 3-methylcrotonylcoa carboxylase.clinica chimica acta 240 (1995) 35-51

280. Transport of 3-Hydroxy-Isovaleryl Carnitine into Extra Cellular Space
   3-Hydroxy-Isovaleryl Carnitine [cytosol] => 3-Hydroxy-Isovaleryl Carnitine [extracellular space]
   Note: elevated in beta keto thiolase deficiency, multiple carboxylase deficiency, MHBD, 3-MCC, HMGcoa lyase deficiency and methyl-glutaconyl hydratase deficiency.

281. Transport of 11-Octadecenoyl Carnitine into the Mitochondrial Matrix
   L-Carnitine + 11-Octadecenoyl Coenzyme A <=> CoA + 11-Octadecenoyl Carnitine  (cytosol)
   Genes: CPT1A or CPT1B or CPT1C

282. Transport of 11-Octadecenoyl Carnitine into the Mitochondrial Matrix
   11-Octadecenoyl Carnitine [cytosol] <=> 11-Octadecenoyl Carnitine [mitochondrion]
   Genes: SLC25A20

283. Transport of 11-Octadecenoyl Carnitine into the Mitochondrial Matrix
   CoA + 11-Octadecenoyl Carnitine <=> L-Carnitine + 11-Octadecenoyl Coenzyme A  (mitochondrion)
   Genes: CPT2

284. Transport of Butyryl Carnitine in the Mitochondrial Matrix for Final Hydrolysis
   CoA + Butyryl Carnitine <=> Butanoyl Coenzyme A + L-Carnitine  (mitochondrion)
   Genes: CPT2
   Note: CPT-2 reaction

285. Fatty Acid Beta Oxidation (C4->C2), Mitochondrial
   H2O + NAD+ + CoA + FAD + Butanoyl Coenzyme A => H+ + NADH + 2 Acetyl Coenzyme A + FADH2  (mitochondrion)
   Genes: ACADS and ECHS1 and HADH and ACAA2
   Evidence: PMID 20195903, 20490924

286. Transport of Octadecenoyl Coenzyme A into Mitochondrial Matrix
   CoA + Octadecenoyl Carnitine (Hypothetical, Position Of Double Bond Unknown) <=> L-Carnitine + Octadecenoyl Coenzyme A  (mitochondrion)
   Genes: CPT2

287. Fatty Acid Beta Oxidation (C18:1->C18:1Oh), Mitochondrial
   H2O + FAD + Octadecenoyl Coenzyme A => FADH2 + 3-Hydroxyoctadecenoyl Coenzyme A  (mitochondrion)
   Genes: ACADVL and HADHA
   Evidence: PMID 9510849

288. Transport of 3-Hydroxyoctadecenoylcoa from Mitochondria into the Cytosol
   3-Hydroxyoctadecenoyl Coenzyme A [mitochondrion] <=> 3-Hydroxyoctadecenoyl Coenzyme A [cytosol]
   Genes: DBI
   Evidence: PMID 20511713, 11859412, 16908521, 8001684
   Note: acyl coA binding protein is localized in cytosol, nucelus, golgi, E.R., mitochondrial inter memebrane space. In mitochondria its released when the integrity of the organelle is compromised. It has wide role in lipid metabolism, also acts as a coA transporter between different cellular compartments. can transport accumulated acyl coAs from cutosol into mitochondria for beta oxidation or into cytosol for either transport into other compartemnts or for elliciting signalling cascades.

289. Beta Oxidation Fatty Acid, EC 4.2.1.74
   5 H2O + 5 NAD+ + 5 CoA + 4 FAD + 11-Octadecenoyl Coenzyme A => 5 H+ + 5 NADH + 5 Acetyl Coenzyme A + 4 FADH2 + Octanoyl Coenzyme A (N-C8:0 Coenzyme A)  (mitochondrion)
   Genes: ACADS or ACADM
   Note: _5 rounds of beta ox, 1 loss of degree of unsat -> 4 fad oxidized c18:1 -> c8:0 4 step FAO lumped for 2 rounds  also includes EC 1.1.1.35, 1.1.1.211, 1.3.3.6, 4.2.1.17, 4.2.1.74 NJ

290. Acyl-CoA Oxidase, EC 1.3.3.6
   Ubiquinone-10 + Octanoyl Coenzyme A (N-C8:0 Coenzyme A) => Ubiquinol-10 + (2E)-Octenoyl Coenzyme A  (mitochondrion)
   Genes: ACOX3 or ACOX1
   Evidence: PMID 17603022, 1774065, 3597357, 6240978, 7876265

291. Fatty Acid Beta Oxidation (C8->C6), Mitochondrial
   H2O + NAD+ + CoA + FAD + Octanoyl Coenzyme A (N-C8:0 Coenzyme A) => H+ + NADH + Acetyl Coenzyme A + FADH2 + Hexanoyl Coenzyme A (N-C6:0Coenzyme A)  (mitochondrion)
   Genes: ACADM and ECHS1 and HADH and ACAA2
   Evidence: PMID 20195903, 20490924

292. Fatty Acid Beta Oxidation (C6->C4), Mitochondrial
   H2O + NAD+ + CoA + FAD + Hexanoyl Coenzyme A (N-C6:0Coenzyme A) => H+ + NADH + Acetyl Coenzyme A + FADH2 + Butanoyl Coenzyme A  (mitochondrion)
   Genes: ACADM and ECHS1 and HADH and ACAA2
   Evidence: PMID 20195903, 20490924

293. Transport of Hexanoyl Coenzyme A (N-C6:0CoA) from Mitochondria into Cytosol
   Hexanoyl Coenzyme A (N-C6:0Coenzyme A) [mitochondrion] => Hexanoyl Coenzyme A (N-C6:0Coenzyme A) [cytosol]
   Genes: DBI
   Evidence: PMID 20511713, 11859412, 16908521, 8001684
   Note: acyl coA binding protein is localized in cytosol, nucelus, golgi, E.R., mitochondrial inter memebrane space. In mitochondria its released when the integrity of the organelle is compromised. It has wide role in lipid metabolism, also acts as a coA transporter between different cellular compartments. can transport accumulated acyl coAs from cutosol into mitochondria for beta oxidation or into cytosol for either transport into other compartemnts or for elliciting signalling cascades.

294. Acylcoa Hydrolase, Cytosolic, EC 3.1.2.2
   H2O + Hexanoyl Coenzyme A (N-C6:0Coenzyme A) <=> H+ + CoA + Hexanoate (N-C6:0)  (cytosol)

295. Formation of Hexanoic Acid
   H2O + Hexanoyl Coenzyme A (N-C6:0Coenzyme A) => H+ + CoA + Caproic Acid  (cytosol)
   Evidence: PMID 8371066
   Note: 5-OH-hexanoic acid, found in patients urine was considered to arise from the (w-1) oxidation of accumulating hexanoic acid, and a xenobiotic origin was also considered probable.

296. Formation of 5-Hydroxy-Hexanoate
   Oxygen + H+ + NADPH + Caproic Acid => H2O + NADP+ + 5-Hydroxyhexanoic Acid  (cytosol)
   Evidence: PMID 8371066
   Note: 5-OH-hexanoic acid, found in patients urine was considered to arise from the (w-1) oxidation of accumulating hexanoic acid, and a xenobiotic origin was also considered probable.

297. Acyl-Coenzyme A Hydrolase, Mitochondrial
   H2O + Hexanoyl Coenzyme A (N-C6:0Coenzyme A) => H+ + CoA + Hexanoate (N-C6:0)  (mitochondrion)

298. 2-Methyl-Branched-Chain-Enoyl Coenzyme A Reductase, EC 1.3.8.5
   FAD + Hexanoyl Coenzyme A (N-C6:0Coenzyme A) => FADH2 + Trans-Hex-2-Enoyl Coenzyme A  (mitochondrion)
   Genes: ACADSB
   Evidence: PMID 13295225, 3597357

299. Fatty Acid Beta Oxidation (C6:1->C4:0), Mitochondrial
   H2O + NAD+ + CoA + Trans-Hex-2-Enoyl Coenzyme A => H+ + NADH + Acetyl Coenzyme A + Butanoyl Coenzyme A  (mitochondrion)
   Genes: ECHS1 and HADH and ACAA2
   Evidence: PMID 20195903, 20490924

300. Medium-Chain Acyl Coenzyme A Dehydrogenase, EC 1.3.8.7, 1.3.99.-
   FAD + Octanoyl Coenzyme A (N-C8:0 Coenzyme A) => FADH2 + (2E)-Octenoyl Coenzyme A  (mitochondrion)
   Genes: ACADM or ACAD9
   Evidence: PMID 13295225, 3597357

301. Fatty Acid Beta Oxidation (C18:1->C16:1), Mitochondrial
   H2O + NAD+ + CoA + FAD + 11-Octadecenoyl Coenzyme A => H+ + NADH + Acetyl Coenzyme A + FADH2 + Palmitoleyl Coenzyme A  (mitochondrion)
   Genes: ACADVL and HADHA and HADHB
   Evidence: PMID 20195903, 20490924
   Note: mitochondrial beta oxidation

302. Beta Oxidation Fatty Acid, EC 4.2.1.74
   4 H2O + 4 NAD+ + 4 CoA + 3 FAD + Palmitoleyl Coenzyme A => 4 H+ + 4 NADH + 4 Acetyl Coenzyme A + 3 FADH2 + Octanoyl Coenzyme A (N-C8:0 Coenzyme A)  (mitochondrion)
   Genes: ACADS or ACADM
   Note: _4 rounds of beta ox, 1 loss of degree of unsat -> only 3 fad oxidized c16:1 -> c8:0 4 step FAO lumped for 2 rounds  also includes EC 1.1.1.35, 1.1.1.211, 1.3.3.6, 4.2.1.17, 4.2.1.74 NJ

303. RE2913M, EC 1.3.99.3
   FAD + Palmitoleyl Coenzyme A <=> FADH2 + Trans,Cis-Hexadeca-2,9-Dienoyl Coenzyme A  (mitochondrion)
   Genes: ACADM or ACADL or ACADSB or ACOX1
   Evidence: PMID 1047780, 11135616, 8973539

304. Enoyl Coenzyme A Hydratase, EC 4.2.1.17
   H2O + Trans,Cis-Hexadeca-2,9-Dienoyl Coenzyme A <=> (S)-3-Hydroxypalmitoleoyl Coenzyme A  (mitochondrion)
   Genes: ECHS1 or HADHA or EHHADH or HADHB
   Evidence: PMID 10407780, 7923814, 9568246, 9920399

305. 3-Hydroxyacyl Coenzyme A Dehydrogenase, EC 1.1.1.35
   NAD+ + (S)-3-Hydroxypalmitoleoyl Coenzyme A <=> H+ + NADH + 3-Oxopalmitoleoyl Coenzyme A  (mitochondrion)
   Genes: HADHA or HSD17B4 or EHHADH or HADH or HSD17B10 or HADHB
   Evidence: PMID 11427448, 7923814, 8319713, 9920399

306. Fatty Acid Beta Oxidation (C16:1->C14:1), Mitochondrial
   H2O + NAD+ + CoA + FAD + Palmitoleyl Coenzyme A => H+ + NADH + Acetyl Coenzyme A + FADH2 + 7-Tetradecenoyl Coenzyme A  (mitochondrion)
   Genes: ACADVL and HADHA and HADHB
   Evidence: PMID 20195903, 20490924
   Note: mitochondrial beta oxidation

307. Fatty Acid Beta Oxidation (C14:1->C12:1), Mitochondrial
   H2O + NAD+ + CoA + FAD + 7-Tetradecenoyl Coenzyme A => H+ + NADH + Acetyl Coenzyme A + FADH2 + 5-Dodecenoyl Coenzyme A  (mitochondrion)
   Genes: ACADVL and HADHA and HADHB
   Evidence: PMID 20195903, 20490924
   Note: mitochondrial beta oxidation

308. Fatty Acid Beta Oxidation (C12:1->C10:1), Mitochondrial
   H2O + NAD+ + CoA + FAD + 5-Dodecenoyl Coenzyme A => H+ + NADH + Acetyl Coenzyme A + FADH2 + 3-Decenoyl Coenzyme A  (mitochondrion)
   Genes: ACADM and ECHS1 and HADH and ACAA2
   Evidence: PMID 20195903, 20490924
   Note: mitochondrial beta oxidation

309. Fatty Acid Beta Oxidation (C14:1->C14:1Oh), Mitochondrial
   H2O + FAD + 7-Tetradecenoyl Coenzyme A => FADH2 + 3-Hydroxy Tetradecenoyl-7 Coenzyme A  (mitochondrion)
   Genes: ACADVL and HADHA
   Evidence: PMID 21281499

310. Transport of 3-Hydroxytetradecenoyl Coenzyme A from Mitochondria into Cytosol
   3-Hydroxy Tetradecenoyl-7 Coenzyme A [mitochondrion] <=> 3-Hydroxy Tetradecenoyl-7 Coenzyme A [cytosol]
   Genes: DBI
   Evidence: PMID 20511713, 11859412, 16908521, 8001684
   Note: acyl coA binding protein is localized in cytosol, nucelus, golgi, E.R., mitochondrial inter memebrane space. In mitochondria its released when the integrity of the organelle is compromised. It has wide role in lipid metabolism, also acts as a coA transporter between different cellular compartments. can transport accumulated acyl coAs from cutosol into mitochondria for beta oxidation or into cytosol for either transport into other compartemnts or for elliciting signalling cascades.

311. Production of 3-Hydroxyhexadecenoylcoa
   H2O + FAD + Palmitoleyl Coenzyme A => FADH2 + 3-Hydroxyhexadecenoyl Coenzyme A  (mitochondrion)
   Genes: ACADVL and HADHA
   Evidence: PMID 9510849

312. Transport of 3-Hydroxyhexadecenoylcoa from Mitochondria into the Cytosol
   3-Hydroxyhexadecenoyl Coenzyme A [mitochondrion] <=> 3-Hydroxyhexadecenoyl Coenzyme A [cytosol]
   Genes: DBI
   Evidence: PMID 20511713, 11859412, 16908521, 8001684
   Note: acyl coA binding protein is localized in cytosol, nucelus, golgi, E.R., mitochondrial inter memebrane space. In mitochondria its released when the integrity of the organelle is compromised. It has wide role in lipid metabolism, also acts as a coA transporter between different cellular compartments. can transport accumulated acyl coAs from cutosol into mitochondria for beta oxidation or into cytosol for either transport into other compartemnts or for elliciting signalling cascades.

313. Transport of Octadecenoyl Coenzyme A into Mitochondrial Matrix
   L-Carnitine + Octadecenoyl Coenzyme A <=> CoA + Octadecenoyl Carnitine (Hypothetical, Position Of Double Bond Unknown)  (cytosol)
   Genes: CPT1A or CPT1B or CPT1C

314. Transport of Octadecenoyl Coenzyme A into Mitochondrial Matrix
   Octadecenoyl Carnitine (Hypothetical, Position Of Double Bond Unknown) [cytosol] <=> Octadecenoyl Carnitine (Hypothetical, Position Of Double Bond Unknown) [mitochondrion]
   Genes: SLC25A20

315. Carnitine O-Palmitoyltransferase, EC 2.3.1.21
   L-Carnitine + 13Z-Octadecenoyl Coenzyme A <=> CoA + L-Oleoylcarnitine  (cytosol)
   Genes: CPT1A or CPT1C or CPT1B

316. Beta Oxidation of Long Chain Fatty Acid, EC 1.3.99.3
   6 H2O + 6 NAD+ + 6 CoA + 6 FAD + Myristoyl Coenzyme A => 6 H+ + 6 NADH + 7 Acetyl Coenzyme A + 6 FADH2  (mitochondrion)
   Genes: ACADS or ACADM
   Evidence: PMID 2565344
   Note: TV Other enzymes: 1.3.3.6, 4.2.1.74, 4.2.1.17, 1.1.1.35, 1.1.1.211

317. Trans-Tetradec-2-Enoyl Coenzyme A Reductase, EC 1.3.1.38
   NADP+ + Myristoyl Coenzyme A <=> H+ + NADPH + (2E)-Tetradecenoyl Coenzyme A  (mitochondrion)
   Genes: PECR or MECR
   Evidence: PMID 12654921